Lactobacillus kunkeei DSM 12361 = ATCC 700308 (Tjmoutinho/Lactobacillus): Reactions with no subsystem (part 1 of 2)
Organism: Apilactobacillus kunkeei DSM 12361 = ATCC 700308
246 reactions and 166 genes.

- H2O + N-Acyl-L-aspartate <-> L-Aspartate + Carboxylic acid in the cytosol. N-Acyl-L-aspartate amidohydrolase (EC 3.5.1.15), encoded by 1423768_._4_._peg_._131.
- H2O + gly-asp-L <-> Glycine + L-Aspartate in the cytosol. aminopeptidase (EC 3.4.13.18), encoded by 1423768_._4_._peg_._918.
- H2O + Gly-Phe <-> Glycine + L-Phenylalanine in the cytosol. Gly-Phe aminopeptidase (EC 3.4.11.2), encoded by 1423768_._4_._peg_._918.
- H2O + L-alanylglycine <-> Glycine + L-Alanine in the cytosol. aminopeptidase (EC 3.4.13.18), encoded by 1423768_._4_._peg_._918.
- H2O + Gly-Tyr <-> Glycine + L-Tyrosine in the cytosol. Gly-Try aminopeptidase (EC 3.4.11.2), encoded by 1423768_._4_._peg_._918.
- H2O + Gly-Gln <-> Glycine + L-Glutamine in the cytosol. aminopeptidase (EC 3.4.13.18), encoded by 1423768_._4_._peg_._918.
- H2O + Gly-Cys <-> Glycine + L-Cysteine in the cytosol. Gly-Cys aminopeptidase (EC 3.4.11.2), encoded by 1423768_._4_._peg_._918.
- H2O + gly-glu-L <-> L-Glutamate + Glycine in the cytosol. methionyl aminopeptidase, encoded by 1423768_._4_._peg_._918.
- ATP + L-Glutamate + 10-Formyltetrahydrofolate -> ADP + Phosphate + H+ + 10-Formyl-THF-L-glutamate in the cytosol. 10-Formyltetrahydrofolate:L-glutamate ligase (ADP-forming) (EC 6.3.2.12, 6.3.2.17), encoded by 1423768_._4_._peg_._178 and 1423768_._4_._peg_._178.
- H2O + ala-L-glu-L <-> L-Glutamate + L-Alanine in the cytosol. methionyl aminopeptidase, encoded by 1423768_._4_._peg_._918.
- 2-Oxoglutarate + 4-Hydroxy-L-glutamate <-> L-Glutamate + 4-Hydroxy-2-oxoglutarate in the cytosol. 4-Hydroxy-L-glutamate:2-oxoglutarate aminotransferase (EC 2.6.1.23), encoded by 1423768_._4_._peg_._311 or 1423768_._4_._peg_._890.
- ATP + L-Glutamate + H+ <-> ADP + L-Glutamyl 1-phosphate in the cytosol. ATP:L-glutamate 1-phosphotransferase (EC 2.7.2.13), encoded by 1423768_._4_._peg_._75.
- 41.2914 ATP + 0.00793966 NAD + 0.00793966 NADP + 0.00793966 CoA + 0.00793966 FAD + 0.00793966 Pyridoxal phosphate + 0.00793966 S-Adenosyl-L-methionine + 0.261005 L-Glutamate + 0.00793966 Heme + 0.00793966 Mn2+ + 0.409331 Glycine + 0.00793966 Zn2+ + 0.267561 L-Alanine + 0.0424026 GTP + 0.323695 L-Lysine + 0.148326 L-Aspartate + 0.00793966 GSH + 0.00793966 Sulfate + 0.193398 L-Arginine + 0.0261242 CTP + 0.261005 L-Glutamine + 0.216753 L-Serine + 0.00793966 TPP + 0.00793966 Cu2+ + 0.113498 L-Methionine + 0.0282247 UTP + 0.00793966 Ca2+ + 0.0544956 L-Tryptophan + 0.176189 L-Phenylalanine + 41.257 H+ + 0.11104 L-Tyrosine + 0.056954 L-Cysteine + 0.00793966 Tetrahydrofolate + 0.00793966 Cl- + 0.34746 L-Leucine + 0.0170912 dATP + 0.00793966 Putrescine + 0.0819482 L-Histidine + 0.161028 L-Proline + 0.148326 L-Asparagine + 0.00793966 Co2+ + 0.307716 L-Valine + 0.186842 L-Threonine + 0.00793966 Calomide + 0.00793966 10-Formyltetrahydrofolate + 0.00793966 K+ + 0.00793966 Riboflavin + 0.00978597 dGTP + 0.00793966 Mg + 0.00793966 Spermidine + 0.270429 L-Isoleucine + 0.00793966 5-Methyltetrahydrofolate + 0.00978597 dCTP + 0.0170912 TTP + 0.00793966 Siroheme + 0.00180606 Bactoprenyl diphosphate + 0.00793966 Fe2+ + 0.00793966 fe3 + 0.00180606 tcam + 0.00793966 ACP + 0.00793966 2-Demethylmenaquinone 8 + 0.00793966 Menaquinone 8 + 0.00858713 phosphatidylethanolamine dioctadecanoyl + 0.00858713 Phosphatidylglycerol dioctadecanoyl + 0.00793966 Ubiquinone-8 + 0.00180606 Peptidoglycan polymer (n subunits) + 0.00180606 glycerol teichoic acid (n=45), linked, unsubstituted + 0.00180606 glycerol teichoic acid (n=45), linked, D-ala substituted + 0.00180606 glycerol teichoic acid (n=45), linked, glucose substituted + 0.00858713 Diisoheptadecanoylphosphatidylethanolamine + 0.00858713 Dianteisoheptadecanoylphosphatidylethanolamine + 0.00858713 Diisoheptadecanoylphosphatidylglycerol + 0.00858713 Dianteisoheptadecanoylphosphatidylglycerol + 0.00180606 Stearoyllipoteichoic acid (n=24), linked, unsubstituted + 0.00180606 Isoheptadecanoyllipoteichoic acid (n=24), linked, unsubstituted + 0.00180606 Anteisoheptadecanoyllipoteichoic acid (n=24), linked, unsubstituted + 0.00180606 Stearoyllipoteichoic acid (n=24), linked, glucose substituted + 0.00180606 Isoheptadecanoyllipoteichoic acid (n=24), linked, glucose substituted + 0.00180606 Anteisoheptadecanoyllipoteichoic acid (n=24), linked, glucose substituted + 0.00180606 Stearoyllipoteichoic acid (n=24), linked, N-acetyl-D-glucosamine + 0.00180606 Isoheptadecanoyllipoteichoic acid (n=24), linked, N-acetyl-D-glucosamine + 0.00180606 Anteisoheptadecanoyllipoteichoic acid (n=24), linked, N-acetyl-D-glucosamine + 0.00180606 Stearoyllipoteichoic acid (n=24), linked, D-alanine substituted + 0.00180606 Isoheptadecanoyllipoteichoic acid (n=24), linked, D-alanine substituted + 0.00180606 Anteisoheptadecanoyllipoteichoic acid (n=24), linked, D-alanine substituted + 0.00858713 Stearoylcardiolipin (B. subtilis) + 0.00858713 Isoheptadecanoylcardiolipin (B. subtilis) + 0.00858713 Anteisoheptadecanoylcardiolipin (B. subtilis) + Protein biosynthesis + DNA replication + RNA transcription -> 45.354 H2O + 41.257 ADP + 41.2491 Phosphate + 0.184901 PPi + 0.00793966 Dimethylbenzimidazole + 0.00793966 Cobinamide + Biomass + 0.00793966 apo-ACP + 0.00722423 Peptidoglycan polymer (n-1 subunits) in the cytosol. GramPositiveBiomass auto biomass, no gene assigned.
- Prenol-45n teichoic acid-glucose substituted + Peptidoglycan polymer (n-1 subunits) <-> H+ + Undecaprenylphosphate + glycerol teichoic acid (n=45), linked, glucose substituted in the cytosol. Teichoic acid (glucose substituted) export (EC 3.6.3.40), encoded by 1423768_._4_._peg_._531 and 1423768_._4_._peg_._95.
- Prenol-45n teichoic acid + Peptidoglycan polymer (n-1 subunits) <-> H+ + Undecaprenylphosphate + glycerol teichoic acid (n=45), linked, unsubstituted in the cytosol. Teichoic acid (unsubstituted) export (EC 3.6.3.40), encoded by 1423768_._4_._peg_._531 and 1423768_._4_._peg_._95.
- Prenol-45n teichoic acid-alanine substituted + Peptidoglycan polymer (n-1 subunits) <-> H+ + Undecaprenylphosphate + glycerol teichoic acid (n=45), linked, D-ala substituted in the cytosol. Teichoic acid (D-alanine substituted) export (EC 3.6.3.40), encoded by 1423768_._4_._peg_._531 and 1423768_._4_._peg_._95.
- Undecaprenyl-diphospho-N-acetylmuramoyl--N-acetylglucosamine-L-ala-D-glu-meso-2-6-diaminopimeloyl-D-ala-D-ala + Peptidoglycan polymer (n-1 subunits) <-> Bactoprenyl diphosphate + Peptidoglycan polymer (n subunits) in the cytosol. Peptidoglycan subunit synthesis, encoded by 1423768_._4_._peg_._662 or 1423768_._4_._peg_._729.
- H2O + ala-L-Thr-L <-> L-Alanine + L-Threonine in the cytosol. methionyl aminopeptidase, encoded by 1423768_._4_._peg_._918.
- H2O + Ala-Gln <-> L-Alanine + L-Glutamine in the cytosol. aminopeptidase (EC 3.4.13.18), encoded by 1423768_._4_._peg_._918.
- H2O + ala-L-asp-L <-> L-Alanine + L-Aspartate in the cytosol. aminopeptidase (EC 3.4.13.18), encoded by 1423768_._4_._peg_._918.
- H2O + Ala-His <-> L-Alanine + L-Histidine in the cytosol. aminopeptidase (EC 3.4.13.18), encoded by 1423768_._4_._peg_._918.
- H2O + H+ + met-L-ala-L <-> L-Alanine + L-Methionine in the cytosol. methionyl aminopeptidase, encoded by 1423768_._4_._peg_._918.
- H2O + Gly-Met <-> Glycine + L-Methionine in the cytosol. aminopeptidase (EC 3.4.13.18), encoded by 1423768_._4_._peg_._918.
- H2O + Gly-Leu <-> Glycine + L-Leucine in the cytosol. Gly-Leu aminopeptidase (EC 3.4.11.2), encoded by 1423768_._4_._peg_._918.
- H2O + gly-asn-L <-> Glycine + L-Asparagine in the cytosol. methionyl aminopeptidase, encoded by 1423768_._4_._peg_._918.
- ATP + L-Tyrosine + L-Cysteine + 1-deoxy-D-xylulose5-phosphate -> H2O + CO2 + PPi + AMP + L-Alanine + 2 H+ + 4-Methyl-5--2-phosphoethyl-thiazole + 4-Hydroxy-benzylalcohol in the cytosol. thiazole phosphate synthesis, encoded by 1423768_._4_._peg_._441.
- H2O + O-Acylcarnitine <-> Carboxylic acid + H+ + Carnitine in the cytosol. O-Acylcarnitine acylhydrolase (EC 3.1.1.28), encoded by 1423768_._4_._peg_._884.
- 24 CDPglycerol + Diglucosyl-1,2 diisohexadecanoylglycerol <-> 24 CMP + 24 H+ + Isohexadecanoyllipoteichoic acid (n=24), linked, unsubstituted in the cytosol. isohexadecanoyl-lipoteichoic acid synthesis (n=24), linked, unsubstituted (EC 2.7.8.12), encoded by 1423768_._4_._peg_._532.
- 24 UDP-glucose + Isohexadecanoyllipoteichoic acid (n=24), linked, unsubstituted <-> 24 UDP + Isohexadecanoyllipoteichoic acid (n=24), linked, glucose substituted in the cytosol. isohexadecanoyl-lipoteichoic acid synthesis (n=24), linked, glucose substituted (EC 2.4.1.52), encoded by 1423768_._4_._peg_._1209 or 1423768_._4_._peg_._1210 or 1423768_._4_._peg_._998.
- CoA + Myristoyl-ACP <-> Myristoyl-CoA + ACP in the cytosol. [Acyl-carrier-protein] acetyltransferase, encoded by 1423768_._4_._peg_._952.
- CoA + H+ + Octodecanoyl-ACP <-> strcoa + ACP in the cytosol. stearyl-ACP:[acyl-carrier-protein] transferase (EC 2.3.1.3), encoded by 1423768_._4_._peg_._952.
- CoA + 2 H+ + 13-methyl-tetra-decanoyl-ACP <-> fa3coa + ACP in the cytosol. 13-methyl-tetra-decanoyl-ACP:[acyl-carrier-protein] transferase (EC 2.3.1.0), encoded by 1423768_._4_._peg_._952.
- 2-Methylbutyryl-CoA + ACP <-> CoA + H+ + 2-methylbutyryl-ACP in the cytosol. 2-methylbutanoyl-CoA:[acyl-carrier-protein] transferase (EC 2.3.1.0), encoded by 1423768_._4_._peg_._952.
- Malonyl-acyl-carrierprotein- + 2-methylbutyryl-ACP -> CO2 + ACP + 4-methyl-3-oxo-hexanoyl-ACP in the cytosol. 4-methyl-3-oxo-hexanoyl-ACP:malonyl-[acyl-carrier-protein] C-acyltransferase (decarboxylating) (EC 2.3.1.0), encoded by 1423768_._4_._peg_._942 and 1423768_._4_._peg_._954.
- Isobutyryl-CoA + ACP <-> CoA + H+ + isobutyryl-ACP in the cytosol. 2-methylpropionyl-CoA:[acyl-carrier-protein] transferase (EC 2.3.1.0), encoded by 1423768_._4_._peg_._952.
- Malonyl-acyl-carrierprotein- + isobutyryl-ACP -> CO2 + ACP + 4-methyl-3-oxo-pentanoyl-ACP in the cytosol. 2-methylpropionyl-ACP:malonyl-[acyl-carrier-protein] C-acyltransferase (decarboxylating) (EC 2.3.1.0), encoded by 1423768_._4_._peg_._942 and 1423768_._4_._peg_._954.
- CoA + 2 H+ + 14-methyl-hexa-decanoyl-ACP <-> fa12coa + ACP in the cytosol. 14-methyl-hexa-decanoyl-ACP:[acyl-carrier-protein] transferase (EC 2.3.1.0), encoded by 1423768_._4_._peg_._952.
- fa12coa + 1-anteisoheptadecanoyl-sn-glycerol 3-phosphate -> CoA + H+ + 1,2-dianteisoheptadecanoyl-sn-glycerol 3-phosphate in the cytosol. anteisoheptadecanoyl-1-acylglycerol-3-phosphate O-acyltransferase (EC 2.3.1.51), no gene assigned.
- CTP + 1,2-dianteisoheptadecanoyl-sn-glycerol 3-phosphate <-> PPi + H+ + CDP-1,2-dianteisoheptadecanoylglycerol in the cytosol. anteisoheptadecanoyl-phosphatidate cytidylyltransferase (EC 2.7.7.41), encoded by 1423768_._4_._peg_._499.
- Glycerol-3-phosphate + CDP-1,2-dianteisoheptadecanoylglycerol <-> CMP + Dianteisoheptadecanoylphosphatidylglycerophosphate in the cytosol. anteisoheptadecanoyl-CDPdiacylglycerol:sn-glycerol-3-phosphate 3-phosphatidyltransferase (EC 2.7.8.5), encoded by 1423768_._4_._peg_._190.
- H2O + Dianteisoheptadecanoylphosphatidylglycerophosphate -> Phosphate + H+ + Dianteisoheptadecanoylphosphatidylglycerol in the cytosol. anteisoheptadecanoyl-Phosphatidylglycerophosphate phosphohydrolase (EC 3.1.3.27), no gene assigned.
- 2 Dianteisoheptadecanoylphosphatidylglycerol -> Glycerol + Anteisoheptadecanoylcardiolipin (B. subtilis) in the cytosol. anteisoheptadecanoyl-cardiolipin synthase, no gene assigned.
- H2O + Glycerophosphoglycerol <-> H+ + Glycerol-3-phosphate + Glycerol in the cytosol. Glycerophosphodiester phosphodiesterase (Glycerophosphoglycerol) (EC 3.1.4.46), encoded by 1423768_._4_._peg_._1341.
- Glycerol-3-phosphate + CDP-1,2-diisopentadecanoylglycerol <-> CMP + Diisopentadecanoylphosphatidylglycerophosphate in the cytosol. isopentadecanoyl-CDPdiacylglycerol:sn-glycerol-3-phosphate 3-phosphatidyltransferase (EC 2.7.8.5), encoded by 1423768_._4_._peg_._190.
- Glycerol-3-phosphate + CDP-1,2-dianteisopentadecanoylglycerol <-> CMP + Dianteisopentadecanoylphosphatidylglycerophosphate in the cytosol. anteisopentadecanoyl-CDPdiacylglycerol:sn-glycerol-3-phosphate 3-phosphatidyltransferase (EC 2.7.8.5), encoded by 1423768_._4_._peg_._190.
- Glycerol-3-phosphate + CDP-1,2-dihexadecanoylglycerol <-> CMP + Phosphatidylglycerophosphate dihexadecanoyl in the cytosol. Phosphatidylglycerol synthase (n-C16:0) (EC 2.7.8.5), encoded by 1423768_._4_._peg_._190.
- Glycerol-3-phosphate + CDP-1,2-dioctadec-11-enoylglycerol <-> CMP + Phosphatidylglycerophosphate dioctadec-11-enoyl in the cytosol. Phosphatidylglycerol synthase (n-C18:1) (EC 2.7.8.5), encoded by 1423768_._4_._peg_._190.
- Glycerol-3-phosphate + CDP-1,2-diisohexadecanoylglycerol <-> CMP + Diisohexadecanoylphosphatidylglycerophosphate in the cytosol. isohexadecanoyl-CDPdiacylglycerol:sn-glycerol-3-phosphate 3-phosphatidyltransferase (EC 2.7.8.5), encoded by 1423768_._4_._peg_._190.
- Glycerol-3-phosphate + CDP-1,2-dioctadecanoylglycerol <-> CMP + Phosphatidylglycerophosphate dioctadecanoyl in the cytosol. Phosphatidylglycerol synthase (n-C18:0) (EC 2.7.8.5), encoded by 1423768_._4_._peg_._190.
- Glycerol-3-phosphate + CDP-1,2-ditetradec-7-enoylglycerol <-> CMP + Phosphatidylglycerophosphate ditetradec-7-enoyl in the cytosol. Phosphatidylglycerol synthase (n-C14:1) (EC 2.7.8.5), encoded by 1423768_._4_._peg_._190.
- Glycerol-3-phosphate + CDP-1,2-ditetradecanoylglycerol <-> CMP + Phosphatidylglycerophosphate ditetradecanoyl in the cytosol. Phosphatidylglycerol synthase (n-C14:0) (EC 2.7.8.5), encoded by 1423768_._4_._peg_._190.
- Glycerol-3-phosphate + CDP-1,2-diisoheptadecanoylglycerol <-> CMP + Diisoheptadecanoylphosphatidylglycerophosphate in the cytosol. isoheptadecanoyl-CDPdiacylglycerol:sn-glycerol-3-phosphate 3-phosphatidyltransferase (EC 2.7.8.5), encoded by 1423768_._4_._peg_._190.
- H2O + Diisoheptadecanoylphosphatidylglycerophosphate -> Phosphate + H+ + Diisoheptadecanoylphosphatidylglycerol in the cytosol. isoheptadecanoyl-Phosphatidylglycerophosphate phosphohydrolase (EC 3.1.3.27), no gene assigned.
- 2 Diisoheptadecanoylphosphatidylglycerol -> Glycerol + Isoheptadecanoylcardiolipin (B. subtilis) in the cytosol. isoheptadecanoyl-cardiolipin synthase, no gene assigned.
- Glycerol-3-phosphate + CDP-1,2-diisotetradecanoylglycerol <-> CMP + Diisotetradecanoylphosphatidylglycerophosphate in the cytosol. isotetradecanoyl-CDPdiacylglycerol:sn-glycerol-3-phosphate 3-phosphatidyltransferase (EC 2.7.8.5), encoded by 1423768_._4_._peg_._190.
- Glycerol-3-phosphate + CDP-1,2-didodecanoylglycerol <-> CMP + Phosphatidylglycerophosphate didodecanoyl in the cytosol. Phosphatidylglycerol synthase (n-C12:0) (EC 2.7.8.5), encoded by 1423768_._4_._peg_._190.
- Glycerol-3-phosphate + CDP-1,2-dihexadec-9-enoylglycerol <-> CMP + Phosphatidylglycerophosphate dihexadec-9-enoyl in the cytosol. Phosphatidylglycerol synthase (n-C16:1) (EC 2.7.8.5), encoded by 1423768_._4_._peg_._190.
- 2 H+ + Glycerol-3-phosphate + ocdca -> H2O + 2-octadecanoyl-sn-glycerol 3-phosphate in the cytosol. Lysophospholipase L2 (2-acylglycerophosphotidate, n-C18:0) (EC 3.1.1.5), no gene assigned.
- H+ + ocdca + 2-octadecanoyl-sn-glycerol 3-phosphate -> H2O + 1,2-dioctadecanoyl-sn-glycerol 3-phosphate in the cytosol. Phospholipase A1 (phosphatidate, n-C18:0) (periplasm) (EC 3.1.1.32), no gene assigned.
- CTP + 1,2-dioctadecanoyl-sn-glycerol 3-phosphate <-> PPi + H+ + CDP-1,2-dioctadecanoylglycerol in the cytosol. CDP-diacylglycerol synthetase (n-C18:0) (EC 2.7.7.41), encoded by 1423768_._4_._peg_._499.
- ADP + 1,2-dioctadecanoyl-sn-glycerol 3-phosphate -> ATP + 1,2-Diacyl-sn-glycerol dioctadecanoyl in the cytosol. diacylglycerol kinase (n-C18:0) (EC 2.7.1.107), no gene assigned.
- UDP-glucose + 1,2-Diacyl-sn-glycerol dioctadecanoyl -> UDP + Monoglucosyl-1,2 distearoylglycerol in the cytosol. stearoyl-UDP-glucosyltransferase (monoglucosyl), no gene assigned.
- UDP-glucose + Monoglucosyl-1,2 distearoylglycerol -> UDP + Diglucosyl-1,2 distearoylglycerol in the cytosol. stearoyl-UDP-glucosyltransferase (diglucosyl), no gene assigned.
- 24 CDPglycerol + Diglucosyl-1,2 distearoylglycerol <-> 24 CMP + 24 H+ + Stearoyllipoteichoic acid (n=24), linked, unsubstituted in the cytosol. stearoyl-lipoteichoic acid synthesis (n=24), linked, unsubstituted (EC 2.7.8.12), encoded by 1423768_._4_._peg_._532.
- 24 UDP-glucose + Stearoyllipoteichoic acid (n=24), linked, unsubstituted <-> 24 UDP + Stearoyllipoteichoic acid (n=24), linked, glucose substituted in the cytosol. stearoyl-lipoteichoic acid synthesis (n=24), linked, glucose substituted (EC 2.4.1.52), encoded by 1423768_._4_._peg_._1209 or 1423768_._4_._peg_._1210 or 1423768_._4_._peg_._998.
- 24 UDP-N-acetylglucosamine + Stearoyllipoteichoic acid (n=24), linked, unsubstituted -> 24 UDP + Stearoyllipoteichoic acid (n=24), linked, N-acetyl-D-glucosamine in the cytosol. stearoyl-lipoteichoic acid synthesis (n=24), linked, N-acetylglucosamine substituted (EC 2.7.8.-), no gene assigned.
- 24 ATP + 24 D-Alanine + Stearoyllipoteichoic acid (n=24), linked, unsubstituted -> 24 PPi + 24 AMP + 48 H+ + Stearoyllipoteichoic acid (n=24), linked, D-alanine substituted in the cytosol. stearoyl-lipoteichoic acid synthesis (n=24), unlinked, D-alanine substituted, no gene assigned.
- Glycerol-3-phosphate + fa11coa -> CoA + 1-isoheptadecanoyl-sn-glycerol 3-phosphate in the cytosol. isoheptadecanoyl-glycerol-3-phosphate O-acyltransferase (EC 2.3.1.15), no gene assigned.
- fa11coa + 1-isoheptadecanoyl-sn-glycerol 3-phosphate -> CoA + H+ + 1,2-diisoheptadecanoyl-sn-glycerol 3-phosphate in the cytosol. isoheptadecanoyl-1-acylglycerol-3-phosphate O-acyltransferase (EC 2.3.1.51), no gene assigned.
- CTP + 1,2-diisoheptadecanoyl-sn-glycerol 3-phosphate <-> PPi + H+ + CDP-1,2-diisoheptadecanoylglycerol in the cytosol. isoheptadecanoyl-phosphatidate cytidylyltransferase (EC 2.7.7.41), encoded by 1423768_._4_._peg_._499.
- L-Serine + CDP-1,2-diisoheptadecanoylglycerol -> CMP + 2 H+ + Diisoheptadecanoylphosphatidylserine in the cytosol. isoheptadecanoyl-CDPdiacylglycerol-serine O-phosphatidyltransferase (EC 2.7.8.8), no gene assigned.
- 2 H+ + Diisoheptadecanoylphosphatidylserine -> CO2 + Diisoheptadecanoylphosphatidylethanolamine in the cytosol. isoheptadecanoyl-phosphatidylserine decarboxylase (EC 4.1.1.65), no gene assigned.
- H2O + 1,2-diisoheptadecanoyl-sn-glycerol 3-phosphate -> Phosphate + H+ + 1,2-Diisoheptadecanoyl-sn-glycerol in the cytosol. isoheptadecanoyl-phosphatidic acid phosphatase (EC 3.1.3.4), no gene assigned.
- UDP-glucose + 1,2-Diisoheptadecanoyl-sn-glycerol -> UDP + Monoglucosyl-1,2 diisoheptadecanoylglycerol in the cytosol. isoheptadecanoyl-UDP-glucosyltransferase (monoglucosyl), no gene assigned.
- UDP-glucose + Monoglucosyl-1,2 diisoheptadecanoylglycerol -> UDP + Diglucosyl-1,2 diisoheptadecanoylglycerol in the cytosol. isoheptadecanoyl-UDP-glucosyltransferase (diglucosyl), no gene assigned.
- 24 CDPglycerol + Diglucosyl-1,2 diisoheptadecanoylglycerol <-> 24 CMP + 24 H+ + Isoheptadecanoyllipoteichoic acid (n=24), linked, unsubstituted in the cytosol. isoheptadecanoyl-lipoteichoic acid synthesis (n=24), linked, unsubstituted (EC 2.7.8.12), encoded by 1423768_._4_._peg_._532.
- 24 UDP-glucose + Isoheptadecanoyllipoteichoic acid (n=24), linked, unsubstituted <-> 24 UDP + Isoheptadecanoyllipoteichoic acid (n=24), linked, glucose substituted in the cytosol. isoheptadecanoyl-lipoteichoic acid synthesis (n=24), linked, glucose substituted (EC 2.4.1.52), encoded by 1423768_._4_._peg_._1209 or 1423768_._4_._peg_._1210 or 1423768_._4_._peg_._998.
- 24 UDP-N-acetylglucosamine + Isoheptadecanoyllipoteichoic acid (n=24), linked, unsubstituted -> 24 UDP + Isoheptadecanoyllipoteichoic acid (n=24), linked, N-acetyl-D-glucosamine in the cytosol. isoheptadecanoyl-lipoteichoic acid synthesis (n=24), linked, N-acetylglucosamine substituted (EC 2.7.8.-), no gene assigned.
- 24 ATP + 24 D-Alanine + Isoheptadecanoyllipoteichoic acid (n=24), linked, unsubstituted -> 24 PPi + 24 AMP + 48 H+ + Isoheptadecanoyllipoteichoic acid (n=24), linked, D-alanine substituted in the cytosol. isoheptadecanoyl-lipoteichoic acid synthesis (n=24), unlinked, D-alanine substituted, no gene assigned.
- Glycerol-3-phosphate + fa12coa -> CoA + 1-anteisoheptadecanoyl-sn-glycerol 3-phosphate in the cytosol. anteisoheptadecanoyl-glycerol-3-phosphate O-acyltransferase (EC 2.3.1.15), no gene assigned.
- L-Serine + CDP-1,2-dianteisoheptadecanoylglycerol -> CMP + 2 H+ + Dianteisoheptadecanoylphosphatidylserine in the cytosol. anteisoheptadecanoyl-CDPdiacylglycerol-serine O-phosphatidyltransferase (EC 2.7.8.8), no gene assigned.
- 2 H+ + Dianteisoheptadecanoylphosphatidylserine -> CO2 + Dianteisoheptadecanoylphosphatidylethanolamine in the cytosol. anteisoheptadecanoyl-phosphatidylserine decarboxylase (EC 4.1.1.65), no gene assigned.
- ADP + 1,2-dianteisoheptadecanoyl-sn-glycerol 3-phosphate -> ATP + 1,2-Dianteisoheptadecanoyl-sn-glycerol in the cytosol. anteisoheptadecanoyl-Diacylglycerol kinase (EC 2.7.1.107), no gene assigned.
- UDP-glucose + 1,2-Dianteisoheptadecanoyl-sn-glycerol -> UDP + Monoglucosyl-1,2 dianteisoheptadecanoylglycerol in the cytosol. anteisoheptadecanoyl-UDP-glucosyltransferase (monoglucosyl), no gene assigned.
- UDP-glucose + Monoglucosyl-1,2 dianteisoheptadecanoylglycerol -> UDP + Diglucosyl-1,2 dianteisoheptadecanoylglycerol in the cytosol. anteisoheptadecanoyl-UDP-glucosyltransferase (diglucosyl), no gene assigned.
- 24 CDPglycerol + Diglucosyl-1,2 dianteisoheptadecanoylglycerol <-> 24 CMP + 24 H+ + Anteisoheptadecanoyllipoteichoic acid (n=24), linked, unsubstituted in the cytosol. anteisoheptadecanoyl-lipoteichoic acid synthesis (n=24), linked, unsubstituted (EC 2.7.8.12), encoded by 1423768_._4_._peg_._532.
- 24 UDP-glucose + Anteisoheptadecanoyllipoteichoic acid (n=24), linked, unsubstituted <-> 24 UDP + Anteisoheptadecanoyllipoteichoic acid (n=24), linked, glucose substituted in the cytosol. anteisoheptadecanoyl-lipoteichoic acid synthesis (n=24), linked, glucose substituted (EC 2.4.1.52), encoded by 1423768_._4_._peg_._1209 or 1423768_._4_._peg_._1210 or 1423768_._4_._peg_._998.
- 24 ATP + 24 D-Alanine + Anteisoheptadecanoyllipoteichoic acid (n=24), linked, unsubstituted -> 24 PPi + 24 AMP + 48 H+ + Anteisoheptadecanoyllipoteichoic acid (n=24), linked, D-alanine substituted in the cytosol. anteisoheptadecanoyl-lipoteichoic acid synthesis (n=24), unlinked, D-alanine substituted, no gene assigned.
- 24 UDP-N-acetylglucosamine + Anteisoheptadecanoyllipoteichoic acid (n=24), linked, unsubstituted -> 24 UDP + Anteisoheptadecanoyllipoteichoic acid (n=24), linked, N-acetyl-D-glucosamine in the cytosol. anteisoheptadecanoyl-lipoteichoic acid synthesis (n=24), linked, N-acetylglucosamine substituted (EC 2.7.8.-), no gene assigned.
- CoA + 2 H+ + 12-methyl-tetra-decanoyl-ACP <-> fa4coa + ACP in the cytosol. 12-methyl-tetra-decanoyl-ACP:[acyl-carrier-protein] transferase (EC 2.3.1.0), encoded by 1423768_._4_._peg_._952.
- CoA + 2 H+ + 12-methyl-tridecanoyl-ACP <-> fa1coa + ACP in the cytosol. 12-methyl-tridecanoyl-ACP:[acyl-carrier-protein] transferase (EC 2.3.1.0), encoded by 1423768_._4_._peg_._952.
- CoA + 2 H+ + 15-methyl-hexa-decanoyl-ACP <-> fa11coa + ACP in the cytosol. 15-methyl-hexa-decanoyl-ACP:[acyl-carrier-protein] transferase (EC 2.3.1.0), encoded by 1423768_._4_._peg_._952.
- CoA + 2 H+ + 14-methyl-pentadecanoyl-ACP <-> fa6coa + ACP in the cytosol. 14-methyl-pentadecanoyl-ACP:[acyl-carrier-protein] transferase (EC 2.3.1.0), encoded by 1423768_._4_._peg_._952.
- Isovaleryl-CoA + ACP <-> CoA + H+ + isovaleryl-ACP in the cytosol. 3-methylbutanoyl-CoA:[acyl-carrier-protein] transferase (EC 2.3.1.0), encoded by 1423768_._4_._peg_._952.
- Malonyl-acyl-carrierprotein- + isovaleryl-ACP -> CO2 + ACP + 5-methyl-3-oxo-hexanoyl-ACP in the cytosol. 3-methylbutanoyl-ACP:malonyl-[acyl-carrier-protein] C-acyltransferase (decarboxylating) (EC 2.3.1.0), encoded by 1423768_._4_._peg_._942 and 1423768_._4_._peg_._954.
- NADPH + H+ + 5-methyl-3-oxo-hexanoyl-ACP -> NADP + 5-methyl-3-hydroxy-hexanoyl-ACP in the cytosol. 5-methyl-3-oxo-hexanoyl-ACP:NADP+ oxidoreductase (EC 1.1.1.0), no gene assigned.
- 5-methyl-3-hydroxy-hexanoyl-ACP -> H2O + 5-methyl-trans-hex-2-enoyl-ACP in the cytosol. 5-methyl-3-hydroxy-hexanoyl-ACP hydro-lyase (EC 4.2.1.0), no gene assigned.
- NADH + H+ + 5-methyl-trans-hex-2-enoyl-ACP -> NAD + 5-methyl-hexanoyl-ACP in the cytosol. 5-methyl-trans-hex-2-enoyl-ACP:NAD+ oxidoreductase (A-specific) (EC 1.3.1.0), encoded by 1423768_._4_._peg_._945.
- Malonyl-acyl-carrierprotein- + 5-methyl-hexanoyl-ACP -> CO2 + ACP + 7-methyl-3-oxo-octanoyl-ACP in the cytosol. 5-methyl-hexanoyl-ACP:malonyl-[acyl-carrier-protein] C-acyltransferase (decarboxylating) (EC 2.3.1.0), encoded by 1423768_._4_._peg_._942 and 1423768_._4_._peg_._954.
- NADPH + H+ + 7-methyl-3-oxo-octanoyl-ACP -> NADP + 7-methyl-3-hydroxy-octanoyl-ACP in the cytosol. 7-methyl-3-oxo-octanoyl-ACP:NADP+ oxidoreductase (EC 1.1.1.0), no gene assigned.
- 7-methyl-3-hydroxy-octanoyl-ACP -> H2O + 7-methyl-trans-oct-2-enoyl-ACP in the cytosol. 7-methyl-3-hydroxy-octanoyl-ACP hydro-lyase (EC 4.2.1.0), no gene assigned.
- NADH + H+ + 7-methyl-trans-oct-2-enoyl-ACP -> NAD + 7-methyl-octanoyl-ACP in the cytosol. 7-methyl-trans-oct-2-enoyl-ACP:NAD+ oxidoreductase (A-specific) (EC 1.3.1.0), encoded by 1423768_._4_._peg_._945.
- Malonyl-acyl-carrierprotein- + 7-methyl-octanoyl-ACP -> CO2 + ACP + 9-methyl-3-oxo-decanoyl-ACP in the cytosol. 7-methyl-octanoyl-ACP:malonyl-[acyl-carrier-protein] C-acyltransferase (decarboxylating) (EC 2.3.1.0), encoded by 1423768_._4_._peg_._942 and 1423768_._4_._peg_._954.
- NADPH + H+ + 9-methyl-3-oxo-decanoyl-ACP -> NADP + 9-methyl-3-hydroxy-decanoyl-ACP in the cytosol. 9-methyl-3-oxo-decanoyl-ACP:NADP+ oxidoreductase (EC 1.1.1.0), no gene assigned.
- 9-methyl-3-hydroxy-decanoyl-ACP -> H2O + 9-methyl-trans-dec-2-enoyl-ACP in the cytosol. 9-methyl-3-hydroxy-decanoyl-ACP hydro-lyase (EC 4.2.1.0), no gene assigned.
- NADH + H+ + 9-methyl-trans-dec-2-enoyl-ACP -> NAD + 9-methyl-decanoyl-ACP in the cytosol. 9-methyl-trans-dec-2-enoyl-ACP:NAD+ oxidoreductase (A-specific) (EC 1.3.1.0), encoded by 1423768_._4_._peg_._945.
- Malonyl-acyl-carrierprotein- + 9-methyl-decanoyl-ACP -> CO2 + ACP + 11-methyl-3-oxo-dodecanoyl-ACP in the cytosol. 9-methyl-decanoyl-ACP:malonyl-[acyl-carrier-protein] C-acyltransferase (decarboxylating) (EC 2.3.1.0), encoded by 1423768_._4_._peg_._942 and 1423768_._4_._peg_._954.
- NADPH + H+ + 11-methyl-3-oxo-dodecanoyl-ACP -> NADP + 11-methyl-3-hydroxy-dodecanoyl-ACP in the cytosol. 11-methyl-3-oxo-dodecanoyl-ACP:NADP+ oxidoreductase (EC 1.1.1.0), no gene assigned.
- 11-methyl-3-hydroxy-dodecanoyl-ACP -> H2O + 11-methyl-trans-dodec-2-enoyl-ACP in the cytosol. 11-methyl-3-hydroxy-dodecanoyl-ACP hydro-lyase (EC 4.2.1.0), no gene assigned.
- NADH + H+ + 11-methyl-trans-dodec-2-enoyl-ACP -> NAD + 11-methyl-dodecanoyl-ACP in the cytosol. 11-methyl-trans-dodec-2-enoyl-ACP:NAD+ oxidoreductase (A-specific) (EC 1.3.1.0), encoded by 1423768_._4_._peg_._945.
- Malonyl-acyl-carrierprotein- + 11-methyl-dodecanoyl-ACP -> CO2 + ACP + 13-methyl-3-oxo-tetra-decanoyl-ACP in the cytosol. 11-methyl-dodecanoyl-ACP:malonyl-[acyl-carrier-protein] C-acyltransferase (decarboxylating) (EC 2.3.1.0), encoded by 1423768_._4_._peg_._942 and 1423768_._4_._peg_._954.
- NADPH + H+ + 13-methyl-3-oxo-tetra-decanoyl-ACP -> NADP + 13-methyl-3-hydroxy-tetra-decanoyl-ACP in the cytosol. 13-methyl-3-oxo-tetra-decanoyl-ACP:NADP+ oxidoreductase (EC 1.1.1.0), no gene assigned.
- 13-methyl-3-hydroxy-tetra-decanoyl-ACP -> H2O + 13-methyl-trans-tetra-dec-2-enoyl-ACP in the cytosol. 13-methyl-3-hydroxy-tetra-decanoyl-ACP hydro-lyase (EC 4.2.1.0), no gene assigned.
- NADH + H+ + 13-methyl-trans-tetra-dec-2-enoyl-ACP -> NAD + 13-methyl-tetra-decanoyl-ACP in the cytosol. 13-methyl-trans-tetra-dec-2-enoyl-ACP:NAD+ oxidoreductase (A-specific) (EC 1.3.1.0), encoded by 1423768_._4_._peg_._945.
- Malonyl-acyl-carrierprotein- + 13-methyl-tetra-decanoyl-ACP -> CO2 + ACP + 15-methyl-3-oxo-hexa-decanoyl-ACP in the cytosol. 13-methyl-tetra-decanoyl-ACP:malonyl-[acyl-carrier-protein] C-acyltransferase (decarboxylating) (EC 2.3.1.0), encoded by 1423768_._4_._peg_._942 and 1423768_._4_._peg_._954.
- NADPH + H+ + 15-methyl-3-oxo-hexa-decanoyl-ACP -> NADP + 15-methyl-3-hydroxy-hexa-decanoyl-ACP in the cytosol. 15-methyl-3-oxo-hexa-decanoyl-ACP:NADP+ oxidoreductase (EC 1.1.1.0), no gene assigned.
- 15-methyl-3-hydroxy-hexa-decanoyl-ACP -> H2O + 15-methyl-trans-hexa-dec-2-enoyl-ACP in the cytosol. 15-methyl-3-hydroxy-hexa-decanoyl-ACP hydro-lyase (EC 4.2.1.0), no gene assigned.
- NADH + H+ + 15-methyl-trans-hexa-dec-2-enoyl-ACP -> NAD + 15-methyl-hexa-decanoyl-ACP in the cytosol. 15-methyl-trans-hexa-dec-2-enoyl-ACP:NAD+ oxidoreductase (A-specific) (EC 1.3.1.0), encoded by 1423768_._4_._peg_._945.
- NADPH + H+ + 4-methyl-3-oxo-hexanoyl-ACP -> NADP + 4-methyl-3-hydroxy-hexanoyl-ACP in the cytosol. 4-methyl-3-oxo-hexanoyl-ACP:NADP+ oxidoreductase (EC 1.1.1.0), no gene assigned.